# De Novo Triacylglycerol Biosynthesis TG(i-19:0/i-22:0/15:0) (SMP0103663, PW104703)

Organism: Mus musculus
Category: Metabolic

## Summary
A triglyceride (TG, triacylglycerol, TAG, or triacylglyceride) is an ester derived from glycerol and three fatty acids. Triglycerides are the main constituents of body fat in humans and other animals, as well as vegetable fat. They are also present in the blood to enable the bidirectional transference of adipose fat and blood glucose from the liver, and are a major component of human skin oils (Wikipedia). De novo biosynthesis of triglycerides is also known as the phosphatidic acid pathway, and it is mainly associated with the liver and adipose tissue. All membrane-localized enzymes are coloured dark green in the image. First, dihydroxyacetone phosphate (or glycerone phosphate) from glycolysis is used by the cytosolic enzyme glycerol-3-phosphate dehydrogenase [NAD(+)] to synthesize sn-glycerol 3-phosphate. Second, the mitochondrial outer membrane enzyme glycerol-3-phosphate acyltransferase esterifies an acyl-group to the sn-1 position of sn-glycerol 3-phosphate to form 1-acyl-sn-glycerol 3-phosphate (lysophosphatidic acid or LPA). The next three steps are localized to the endoplasmic reticulum membrane. The enzyme 1-acyl-sn-glycerol-3-phosphate acyltransferase converts LPA into phosphatidic acid (1,2-diacyl-sn-glycerol 3-phosphate) by esterifying an acyl-group to the sn-2 position of the glycerol backbone. Next, magnesium-dependent phosphatidate phosphatase catalyzes the conversion of phosphatidic acid into diacylglycerol. Last, the enzyme diacylglycerol O-acyltransferase synthesizes triacylglycerol from diacylglycerol and a fatty acyl-CoA.

## Proteins
Diacylglycerol O-acyltransferase 1 (Dgat1, Q9Z2A7); Glycerol-3-phosphate acyltransferase 1, mitochondrial (Gpam, Q61586); Phosphatidate phosphatase LPIN1 (Lpin1, Q91ZP3); 1-acyl-sn-glycerol-3-phosphate acyltransferase beta (Agpat2, Q8K3K7); Glycerol-3-phosphate dehydrogenase [NAD(+)], cytoplasmic (Gpd1, P13707)

## Metabolites
Coenzyme A; DG(i-19:0/i-22:0/0:0); Dihydroxyacetone phosphate; Glycerol 3-phosphate; Hydrogen Ion; Isodocosanoyl-CoA; Isononadecanoyl-CoA; LPA(i-19:0/0:0); NAD; NADH; PA(i-19:0/i-22:0); Pentadecanoyl-CoA; Phosphate; TG(i-19:0/i-22:0/15:0); Water

## Steps
1. NADH + Dihydroxyacetone phosphate + Hydrogen Ion => NAD + Glycerol 3-phosphate; catalysed by Glycerol-3-phosphate dehydrogenase [NAD(+)], cytoplasmic (Gpd1)
2. Isononadecanoyl-CoA + Glycerol 3-phosphate => Coenzyme A + LPA(i-19:0/0:0); catalysed by Glycerol-3-phosphate acyltransferase 1, mitochondrial (Gpam)
3. Transport: LPA(i-19:0/0:0) [Mitochondrial Outer Membrane] => LPA(i-19:0/0:0) [Endoplasmic Reticulum Membrane]
4. LPA(i-19:0/0:0) + Isodocosanoyl-CoA => Coenzyme A + PA(i-19:0/i-22:0); catalysed by 1-acyl-sn-glycerol-3-phosphate acyltransferase beta (Agpat2)
5. Water + PA(i-19:0/i-22:0) => DG(i-19:0/i-22:0/0:0) + Phosphate; catalysed by Phosphatidate phosphatase LPIN1 (Lpin1)
6. DG(i-19:0/i-22:0/0:0) + Pentadecanoyl-CoA => Coenzyme A + TG(i-19:0/i-22:0/15:0); catalysed by Diacylglycerol O-acyltransferase 1 (Dgat1)

## Linked pathways
Glycolysis via Dihydroxyacetone phosphate